A KEGG organism pathway
Organism: Thermoanaerobacter sp. RKWS2 (Prokaryotes > Bacteria > Clostridia > Thermoanaerobacter)
Projected from a reference pathway through KEGG orthologs, so not all of it need apply to this organism.
Only part of this genome's gene assignments is listed here.

Reactions
* NADP+ => NADPH. 6-Phospho-D-gluconate + NADP+ <=> D-Ribulose 5-phosphate + CO2 + NADPH + H+ (R01528, EC 1.1.1.44). Catalysed by 6-phosphogluconate dehydrogenase: gnd (OEI98_001143), gndA (OEI98_002237).
* NADP+ => NADPH. beta-D-Glucose 6-phosphate + NADP+ <=> D-Glucono-1,5-lactone 6-phosphate + NADPH + H+ (R02736, EC 1.1.1.363, 1.1.1.49). Catalysed by glucose-6-phosphate 1-dehydrogenase: zwf (OEI98_001144).
* Putrescine => Spermidine. S-Adenosylmethioninamine + Putrescine <=> 5'-Methylthioadenosine + Spermidine (R01920, EC 2.5.1.16). Catalysed by spermidine synthase: speE (OEI98_001339).
* Cadaverine => Aminopropylcadaverine. S-Adenosylmethioninamine + Cadaverine <=> 5'-Methylthioadenosine + Aminopropylcadaverine (R08359, EC 2.5.1.16). Catalysed by spermidine synthase: speE.

Name of this pathway: Glutathione metabolism - Thermoanaerobacter sp. RKWS2
KEGG pathway thez00480
Class: Metabolism > Metabolism of other amino acids
